Aminobenzoate degradation - Helicobacter pylori SouthAfrica20
KEGG pathway hpys00627
Organism: Helicobacter pylori SouthAfrica20 (Prokaryotes > Bacteria > Campylobacterota > Helicobacter)
Derived from the reference map by orthology, which does not show that the pathway is active here.
Class: Metabolism > Xenobiotics biodegradation and metabolism

## Reactions
* Phenol => 4-Hydroxybenzoate. 4-Hydroxybenzoate <=> Phenol + CO2 (R01238, EC 4.1.1.61). Catalysed by flavin prenyltransferase: HPSA20_1540.
* Benzamide => Benzoate. Benzamide + H2O <=> Benzoate + Ammonia (R05590, EC 3.5.1.4). Catalysed by amidase: HPSA20_0327.
